Citric Acid Cycle in an organism or community that the file does not name
Subsystem of lane821s003040_bin.1.o (franciscozorrilla/soil_auxo), a genome-scale metabolic model of an organism or community that the file does not name. It holds 10 reactions and 13 genes.
The model file names no subsystems; reactions are grouped by the subsystem or pathway that their identifiers have in BiGG, VMH, KEGG or MetaCyc, so a group may be only a fragment of its pathway.

reaction | equation | compartment | EC | gene rule | PMID
Fumarase | Fumarate + H2O <=> L-Malate | cytosol | 4.2.1.2 | k141_131_flag_0_multi_1027_4769_len_394750_239 | -
Malate dehydrogenase | L-Malate + NAD+ <=> H+ + NADH + Oxaloacetate | cytosol | 1.1.1.299, 1.1.1.37 | k141_138_flag_0_multi_837_8585_len_142147_46 | -
Citrate synthase | Acetyl-CoA + H2O + Oxaloacetate => Citrate + CoA + H+ | cytosol | 2.3.3.1, 2.3.3.16, 2.3.3.3 | k141_138_flag_0_multi_837_8585_len_142147_48 | -
Aconitate hydratase | Citrate <=> Isocitrate | cytosol | 4.2.1.3 | - | -
Isocitrate dehydrogenase (NADP) | Isocitrate + NADP+ <=> 2-Oxoglutarate + CO2 + NADPH | cytosol | 1.1.1.42 | k141_138_flag_0_multi_837_8585_len_142147_47 | -
2-Oxogluterate dehydrogenase | 2-Oxoglutarate + CoA + NAD+ => CO2 + NADH + Succinyl-CoA | cytosol | 1.2.1.52, 1.2.4.2, 1.8.1.4, 2.3.1.61 | k141_114_flag_0_multi_889_9372_len_339651_49 and k141_129_flag_0_multi_501_9712_len_418100_1 and k141_129_flag_0_multi_501_9712_len_418100_2 | -
Succinyl-CoA synthetase (ADP-forming) | ATP + CoA + Succinate <=> ADP + Phosphate + Succinyl-CoA | cytosol | 6.2.1.5 | k141_114_flag_0_multi_889_9372_len_339651_190 and k141_114_flag_0_multi_889_9372_len_339651_191 | -
Malate dehydrogenase (ubiquinone 8 as acceptor) | L-Malate + Ubiquinone-8 => Oxaloacetate + Ubiquinol-8 | cytosol | - | k141_5_flag_0_multi_1311_1222_len_54897_34 | -
Malate dehydrogenase (menaquinone 8 as acceptor) | L-Malate + Menaquinone 8 => Menaquinol 8 + Oxaloacetate | cytosol | - | k141_5_flag_0_multi_1311_1222_len_54897_34 | -
Succinate dehydrogenase | FADH2 + Fumarate => FAD + Succinate | cytosol | 1.3.5.1 | k141_141_flag_0_multi_623_9636_len_411142_19 and k141_141_flag_0_multi_623_9636_len_411142_20 and k141_141_flag_0_multi_623_9636_len_411142_21 | -

Genes: k141_114_flag_0_multi_889_9372_len_339651_49, k141_129_flag_0_multi_501_9712_len_418100_1, k141_129_flag_0_multi_501_9712_len_418100_2, k141_138_flag_0_multi_837_8585_len_142147_48, k141_131_flag_0_multi_1027_4769_len_394750_239, k141_138_flag_0_multi_837_8585_len_142147_47, k141_138_flag_0_multi_837_8585_len_142147_46, k141_5_flag_0_multi_1311_1222_len_54897_34, k141_141_flag_0_multi_623_9636_len_411142_19, k141_141_flag_0_multi_623_9636_len_411142_20, k141_141_flag_0_multi_623_9636_len_411142_21, k141_114_flag_0_multi_889_9372_len_339651_190, k141_114_flag_0_multi_889_9372_len_339651_191